Alanine, aspartate and glutamate metabolism in Eggerthella sp. CAG:1427
Subsystem of 1262874.0 (lanl/friendlyNets), a genome-scale metabolic model of Eggerthella sp. CAG:1427. It holds 13 reactions and 17 genes.
The model file names no subsystems; reactions are grouped by the subsystem or pathway that their identifiers have in BiGG, VMH, KEGG or MetaCyc, so a group may be only a fragment of its pathway.

1. Carbon-dioxide:ammonia ligase (ADP-forming,carbamate-phosphorylating) (rxn00113_c0), EC 6.3.4.16, 6.3.4.16-
   H2O + 2 ATP + CO2 + NH3 -> Carbamoylphosphate + 2 ADP + Phosphate + 3 H+  (cytosol)
   Genes: CCY05017.1

2. L-Citrulline:L-aspartate ligase (AMP-forming) (rxn01434_c0), EC 6.3.4.5
   Citrulline + ATP + L-Aspartate -> PPi + AMP + 2 H+ + L-Argininosuccinate  (cytosol)
   Genes: CCY05211.1

3. 2-(Nomega-L-arginino)succinate arginine-lyase (fumarate-forming) (rxn00802_c0), EC 4.3.2.1
   L-Argininosuccinate <-> L-Arginine + Fumarate  (cytosol)
   Genes: CCY05213.1

4. L-Aspartate:ammonia ligase (AMP-forming) (rxn00340_c0), EC 6.3.1.1, 6.3.5.4
   ATP + NH3 + L-Aspartate -> PPi + AMP + 2 H+ + L-Asparagine  (cytosol)

5. (S)-1-pyrroline-5-carboxylate:NAD+ oxidoreductase (rxn00503_c0), EC 1.5.1.12
   2 H2O + NAD + 1-Pyrroline-5-carboxylate -> NADH + L-Glutamate + H+  (cytosol)

6. L-Alanine:2-oxoglutarate aminotransferase (rxn00191_c0), EC 2.6.1.2
   2-Oxoglutarate + L-Alanine <-> Pyruvate + L-Glutamate  (cytosol)
   Genes: CCY06019.1

7. L-glutamine:D-fructose-6-phosphate isomerase (deaminating) (rxn00555_c0), EC 2.6.1.16
   L-Glutamine + D-fructose-6-phosphate <-> D-Glucosamine phosphate + L-Glutamate  (cytosol)
   Genes: CCY06719.1

8. L-Glutamate:ammonia ligase (ADP-forming) (rxn00187_c0), EC 6.3.1.2
   ATP + NH3 + L-Glutamate -> ADP + Phosphate + L-Glutamine + H+  (cytosol)
   Genes: CCY06169.1 or CCY05458.1 or CCY04933.1

9. L-Glutamine amidohydrolase (rxn00189_c0), EC 3.5.1.2, 3.5.1.38, 6.3.5.4
   H2O + L-Glutamine -> NH3 + L-Glutamate  (cytosol)
   Genes: CCY06614.1 or CCY06511.1 or CCY06613.1 or CCY05201.1

10. L-Glutamate:NADP+ oxidoreductase (deaminating) (rxn00184_c0), EC 1.4.1.3, 1.4.1.4
   H2O + NADP + L-Glutamate <-> NADPH + NH3 + 2-Oxoglutarate + H+  (cytosol)
   Genes: CCY06049.1 or CCY06168.1 or CCY06167.1

11. L-Aspartate:2-oxoglutarate aminotransferase (rxn00260_c0), EC 2.6.1.1
   2-Oxoglutarate + L-Aspartate <-> L-Glutamate + Oxaloacetate  (cytosol)
   Genes: CCY05761.1 or CCY05537.1 or CCY05537.1

12. L-Glutamate:NADP+ oxidoreductase (transaminating) (rxn00085_c0), EC 1.4.1.13
   NADP + 2 L-Glutamate <-> NADPH + 2-Oxoglutarate + L-Glutamine + H+  (cytosol)
   Genes: CCY06168.1 and CCY06167.1

13. L-glutamine:D-fructose-6-phosphate isomerase (deaminating) (rxn15064_c0), EC 2.6.1.16
   L-Glutamine + 6-O-phosphonato-beta-D-fructofuranose -> L-Glutamate + D-Glucosamine phosphate  (cytosol)

Genes: CCY06019.1, CCY05213.1, CCY06719.1, CCY06169.1, CCY05458.1, CCY04933.1, CCY05017.1, CCY06614.1, CCY06511.1, CCY06613.1, CCY05201.1, CCY06049.1, CCY06168.1, CCY06167.1, CCY05761.1, CCY05537.1, CCY05211.1